Model Exported from COBRA Toolbox (emilpaulitz/PCM): MetaCyc:pyridoxal 5'-phosphate salvage I
Organism: Arabidopsis thaliana
6 reactions and 2 genes.

1. pyridoxine:NADP+ 4-oxidoreductase (R01708), EC 1.1.1.65
   NADP+ + Pyridoxine <-> NADPH + H+, proton + Pyridoxal  (chloroplast)
   Genes: PLR1
   Rhea 16129, 16130; KEGG R01708; MetaNetX MNXR103366
   Note: Imported from aragem model, gpr from Uniprot

2. pyridoxamine-5'-phosphate:oxygen oxidoreductase (deaminating) (R00277), EC 1.4.3.5
   H2O, water + O2, oxygen + H+, proton + Pyridoxamine phosphate -> Ammonia + Hydrogen peroxide + Pyridoxal phosphate  (chloroplast)
   Genes: PPOX
   Rhea 15817, 15818; KEGG R00277; MetaNetX MNXR103355
   Note: Imported from aragem model, gpr from Uniprot

3. ATP:pyridoxal 5'-phosphotransferase (R00174), EC 2.7.1.35
   Adenosine 5-triphosphate + H+, proton + Pyridoxal -> Adenosine 5-diphosphate + Pyridoxal phosphate  (chloroplast)
   Rhea 10224, 10225; KEGG R00174; MetaNetX MNXR103361
   Note: Imported from aragem model, gpr from Uniprot

4. ATP:pyridoxine 5'-phosphotransferase (R01909), EC 2.7.1.35
   Adenosine 5-triphosphate + H+, proton + Pyridoxine -> Adenosine 5-diphosphate + Pyridoxine phosphate  (chloroplast)
   Rhea 25108, 25109; KEGG R01909; MetaNetX MNXR103362
   Note: Imported from aragem model, gpr from Uniprot

5. pyridoxine 5'-phosphate:oxygen oxidoreductase (R00278), EC 1.4.3.5
   O2, oxygen + Pyridoxine phosphate -> Hydrogen peroxide + Pyridoxal phosphate  (chloroplast)
   Genes: PPOX
   Rhea 15149, 15150; KEGG R00278; MetaNetX MNXR102438
   Note: Imported from aragem model, gpr from Uniprot

6. ATP:pyridoxal 5'-phosphotransferase (R02493), EC 2.7.1.35
   Adenosine 5-triphosphate + H+, proton + Pyridoxamine -> Adenosine 5-diphosphate + Pyridoxamine phosphate  (chloroplast)
   Rhea 25104, 25105; KEGG R02493; MetaNetX MNXR103357
   Note: Imported from aragem model, gpr from Uniprot

Genes: PPOX, PLR1